One subsystem of Arnold2014_WT_cold_Loopless_Rmin (HAHerrmann/FluxSamplingCol0Fum2), a genome-scale metabolic model of Arabidopsis thaliana: 1 reaction.

Boundary reactions, cytosol, both ways: H+, proton.

Subsystem: im-/export